One subsystem of ecModel_batch (SysBioChalmers/EnzymeConstrained_humanModels), a genome-scale metabolic model of Homo sapiens: 65 reactions and 30 genes.

1. (arm)
   isocitrate + NADP+ -> pmet_HMR_0712  (peroxisome)
   Genes: IDH1 or IDH2

2. (No1)
   4.7646e-06 prot_O75874 [extracellular] + pmet_HMR_0712 [peroxisome] -> AKG [peroxisome] + CO2 [peroxisome] + NADPH [peroxisome]
   Genes: IDH1

3. (No2)
   4.7646e-06 prot_P48735 [extracellular] + pmet_HMR_0712 [peroxisome] -> AKG [peroxisome] + CO2 [peroxisome] + NADPH [peroxisome]
   Genes: IDH2

4. (No1)
   H2O [cytosol] + NAD+ [cytosol] + 1.6633 prot_Q9BQG2 [extracellular] -> AMP [cytosol] + 2 H+ [cytosol] + nicotinamide D-ribonucleotide [cytosol]
   Genes: NUDT12

5. (No1)
   nicotinamide D-ribonucleotide [cytosol] + PPi [cytosol] + 0.0064152 prot_P43490 [extracellular] -> H+ [cytosol] + nicotinamide [cytosol] + PRPP [cytosol]
   Genes: NAMPT

6. (No1)
   nicotinamide [cytosol] + SAM [cytosol] + 0.00027233 prot_P40261 [extracellular] -> 1-methylnicotinamide [cytosol] + SAH [cytosol]
   Genes: NNMT

7. (No1)
   H+ [cytosol] + nicotinamide [cytosol] + ribose-1-phosphate [cytosol] + 2.5253e-06 prot_P00491 [extracellular] -> nicotinamide ribonucleoside [cytosol] + Pi [cytosol]
   Genes: PNP

8. (No1)
   ATP [cytosol] + nicotinamide ribonucleoside [cytosol] + 0.0001634 prot_Q9NWW6 [extracellular] -> ADP [cytosol] + H+ [cytosol] + nicotinamide D-ribonucleotide [cytosol]
   Genes: NMRK1

9. (arm)
   H2O + nicotinamide D-ribonucleotide -> pmet_HMR_4264  (cytosol)
   Genes: NT5C2 or NT5C3A or NT5C or NT5E or NT5C3B or NT5M

10. (No1)
   9.6117e-07 prot_P49902 [extracellular] + pmet_HMR_4264 [cytosol] -> nicotinamide ribonucleoside [cytosol] + Pi [cytosol]
   Genes: NT5C2

11. (reversible) (No1)
   nicotinamide ribonucleoside [cytosol] + Pi [cytosol] + 2.5253e-06 prot_P00491 [extracellular] -> H+ [cytosol] + nicotinamide [cytosol] + ribose-1-phosphate [cytosol]
   Genes: PNP

12. (reversible) (No1)
   H+ [cytosol] + nicotinamide [cytosol] + PRPP [cytosol] + 0.036216 prot_P43490 [extracellular] -> nicotinamide D-ribonucleotide [cytosol] + PPi [cytosol]
   Genes: NAMPT

13. (No2)
   9.6117e-07 prot_Q9H0P0 [extracellular] + pmet_HMR_4264 [cytosol] -> nicotinamide ribonucleoside [cytosol] + Pi [cytosol]
   Genes: NT5C3A

14. (No3)
   2.8607e-07 prot_Q8TCD5 [extracellular] + pmet_HMR_4264 [cytosol] -> nicotinamide ribonucleoside [cytosol] + Pi [cytosol]
   Genes: NT5C

15. (No4)
   9.6117e-07 prot_P21589 [extracellular] + pmet_HMR_4264 [cytosol] -> nicotinamide ribonucleoside [cytosol] + Pi [cytosol]
   Genes: NT5E

16. (No5)
   9.6117e-07 prot_Q969T7 [extracellular] + pmet_HMR_4264 [cytosol] -> nicotinamide ribonucleoside [cytosol] + Pi [cytosol]
   Genes: NT5C3B

17. (No6)
   2.8607e-07 prot_Q9NPB1 [extracellular] + pmet_HMR_4264 [cytosol] -> nicotinamide ribonucleoside [cytosol] + Pi [cytosol]
   Genes: NT5M

18. (No1)
   2 H+ [cytosol] + PRPP [cytosol] + quinolinate [cytosol] + 0.0010893 prot_Q15274 [extracellular] -> CO2 [cytosol] + nicotinate ribonucleotide [cytosol] + PPi [cytosol]
   Genes: QPRT

19. (arm)
   H2O + nicotinate ribonucleotide -> pmet_HMR_4252  (cytosol)
   Genes: NT5C2 or NT5C3A or NT5C or NT5E or NT5C3B or RBAK or NT5M

20. (No1)
   9.6117e-07 prot_P49902 [extracellular] + pmet_HMR_4252 [cytosol] -> nicotinate D-ribonucleoside [cytosol] + Pi [cytosol]
   Genes: NT5C2

21. (No1)
   ATP [cytosol] + nicotinate D-ribonucleoside [cytosol] + 0.0001634 prot_Q9NWW6 [extracellular] -> ADP [cytosol] + H+ [cytosol] + nicotinate ribonucleotide [cytosol]
   Genes: NMRK1

22. (No1)
   ATP [cytosol] + H+ [cytosol] + nicotinate ribonucleotide [cytosol] + 5.1536e-06 prot_Q9HAN9 [extracellular] -> deamido-NAD [cytosol] + PPi [cytosol]
   Genes: NMNAT1

23. (arm)
   deamido-NAD + H2O -> pmet_HMR_4255  (cytosol)
   Genes: NUDT12 or ENPP1

24. (No1)
   pmet_HMR_4255 [cytosol] + 0.23742 prot_Q9BQG2 [extracellular] -> AMP [cytosol] + 2 H+ [cytosol] + nicotinate ribonucleotide [cytosol]
   Genes: NUDT12

25. (reversible) (No1)
   nicotinate ribonucleotide [cytosol] + PPi [cytosol] + 0.0007716 prot_Q6XQN6 [extracellular] -> H+ [cytosol] + nicotinate [cytosol] + PRPP [cytosol]
   Genes: NAPRT

26. (No1)
   H+ [cytosol] + nicotinate [cytosol] + PRPP [cytosol] + 0.0011111 prot_Q6XQN6 [extracellular] -> nicotinate ribonucleotide [cytosol] + PPi [cytosol]
   Genes: NAPRT

27. (No2)
   4.2735e-07 prot_P22413 [extracellular] + pmet_HMR_4255 [cytosol] -> AMP [cytosol] + 2 H+ [cytosol] + nicotinate ribonucleotide [cytosol]
   Genes: ENPP1

28. (No1)
   ATP [cytosol] + deamido-NAD [cytosol] + glutamine [cytosol] + H2O [cytosol] + 9.5785e-05 prot_Q6IA69 [extracellular] -> AMP [cytosol] + glutamate [cytosol] + H+ [cytosol] + NAD+ [cytosol] + PPi [cytosol]
   Genes: NADSYN1

29. (No1)
   ATP [cytosol] + deamido-NAD [cytosol] + NH3 [cytosol] + 9.5785e-05 prot_Q6IA69 [extracellular] -> AMP [cytosol] + NAD+ [cytosol] + PPi [cytosol]
   Genes: NADSYN1

30. (reversible) (No1)
   deamido-NAD [cytosol] + PPi [cytosol] + 5.1536e-06 prot_Q9HAN9 [extracellular] -> ATP [cytosol] + H+ [cytosol] + nicotinate ribonucleotide [cytosol]
   Genes: NMNAT1

31. (No1)
   nicotinate D-ribonucleoside [cytosol] + Pi [cytosol] + 2.5253e-06 prot_P00491 [extracellular] -> H+ [cytosol] + nicotinate [cytosol] + ribose-1-phosphate [cytosol]
   Genes: PNP

32. (No2)
   9.6117e-07 prot_Q9H0P0 [extracellular] + pmet_HMR_4252 [cytosol] -> nicotinate D-ribonucleoside [cytosol] + Pi [cytosol]
   Genes: NT5C3A

33. (No3)
   2.8607e-07 prot_Q8TCD5 [extracellular] + pmet_HMR_4252 [cytosol] -> nicotinate D-ribonucleoside [cytosol] + Pi [cytosol]
   Genes: NT5C

34. (No4)
   9.6117e-07 prot_P21589 [extracellular] + pmet_HMR_4252 [cytosol] -> nicotinate D-ribonucleoside [cytosol] + Pi [cytosol]
   Genes: NT5E

35. (No5)
   9.6117e-07 prot_Q969T7 [extracellular] + pmet_HMR_4252 [cytosol] -> nicotinate D-ribonucleoside [cytosol] + Pi [cytosol]
   Genes: NT5C3B

36. (No6)
   2.8607e-07 prot_Q9NYW8 [extracellular] + pmet_HMR_4252 [cytosol] -> nicotinate D-ribonucleoside [cytosol] + Pi [cytosol]
   Genes: RBAK

37. (No7)
   2.8607e-07 prot_Q9NPB1 [extracellular] + pmet_HMR_4252 [cytosol] -> nicotinate D-ribonucleoside [cytosol] + Pi [cytosol]
   Genes: NT5M

38. (No1)
   ATP [mitochondria] + H+ [mitochondria] + nicotinamide D-ribonucleotide [mitochondria] + 5.1536e-06 prot_Q9HAN9 [extracellular] -> NAD+ [mitochondria] + PPi [mitochondria]
   Genes: NMNAT1

39. (arm)
   ATP + NAD+ -> pmet_HMR_4269  (cytosol)
   Genes: NADK or NADK2

40. (No1)
   pmet_HMR_4269 [cytosol] + 0.00010365 prot_O95544 [extracellular] -> ADP [cytosol] + H+ [cytosol] + NADP+ [cytosol]
   Genes: NADK

41. (No2)
   pmet_HMR_4269 [cytosol] + 0.00010365 prot_Q4G0N4 [extracellular] -> ADP [cytosol] + H+ [cytosol] + NADP+ [cytosol]
   Genes: NADK2

42. (arm)
   H2O + NADP+ -> pmet_HMR_4270  (cytosol)
   Genes: ACP1 or PXYLP1 or ACP6

43. (No1)
   1.0767e-06 prot_P24666 [extracellular] + pmet_HMR_4270 [cytosol] -> NAD+ [cytosol] + Pi [cytosol]
   Genes: ACP1

44. (No2)
   pmet_HMR_4270 [cytosol] + 6.0386e-06 prot_Q8TE99 [extracellular] -> NAD+ [cytosol] + Pi [cytosol]
   Genes: PXYLP1

45. (No3)
   pmet_HMR_4270 [cytosol] + 1.1574e-06 prot_Q9NPH0 [extracellular] -> NAD+ [cytosol] + Pi [cytosol]
   Genes: ACP6

46. (No1)
   H2O + NAD+ + 4.7975e-06 prot_Q10588 -> ADP-ribose + H+ + nicotinamide  (extracellular)
   Genes: BST1

47. (No1)
   H2O [cytosol] + NAD+ [cytosol] + 4.7975e-06 prot_Q10588 [extracellular] -> ADP-ribose [cytosol] + H+ [cytosol] + nicotinamide [cytosol]
   Genes: BST1

48. (No1)
   [protein]-L-arginine [cytosol] + NAD+ [cytosol] + 1.6614e-07 prot_Q8N6T7 [extracellular] -> [protein]-omega-N-(ADP-D-ribosyl)-L-arginine [cytosol] + H+ [cytosol] + nicotinamide [cytosol]
   Genes: SIRT6

49. (No1)
   [protein]-L-arginine [cytosol] + H2O [cytosol] + NAD+ [cytosol] + 1.6614e-07 prot_Q8N6T7 [extracellular] -> [protein] [cytosol] + H+ [cytosol] + N(omega)-(ADP-D-ribosyl)-L-arginine [cytosol] + nicotinamide [cytosol]
   Genes: SIRT6

50. (No1)
   H2O [cytosol] + NADP+ [cytosol] + 0.00016797 prot_Q10588 [extracellular] -> ADP-ribose-2-phosphate [cytosol] + H+ [cytosol] + nicotinamide [cytosol]
   Genes: BST1

51. (No1)
   H2O + NADP+ + 0.00016797 prot_Q10588 -> ADP-ribose-2-phosphate + H+ + nicotinamide  (extracellular)
   Genes: BST1

52. (No1)
   ATP [nucleus] + H+ [nucleus] + nicotinamide D-ribonucleotide [nucleus] + 5.1536e-06 prot_Q9HAN9 [extracellular] -> NAD+ [nucleus] + PPi [nucleus]
   Genes: NMNAT1

53. (arm)
   2 ferricytochrome B5 + NADH -> pmet_HMR_3992  (cytosol)
   Genes: CYB5R4 or CYB5R3 or CYB5R1 or CYB5R5

54. (No1)
   pmet_HMR_3992 [cytosol] + 9.2593e-07 prot_Q7L1T6 [extracellular] -> 2 ferrocytochrome B5 [cytosol] + H+ [cytosol] + NAD+ [cytosol]
   Genes: CYB5R4

55. (reversible) (arm)
   2 ferrocytochrome B5 + H+ + NAD+ -> pmet_HMR_3992_REV  (cytosol)
   Genes: CYB5R4 or CYB5R3 or CYB5R1 or CYB5R5

56. (reversible) (No1)
   9.2593e-07 prot_Q7L1T6 [extracellular] + pmet_HMR_3992_REV [cytosol] -> 2 ferricytochrome B5 [cytosol] + NADH [cytosol]
   Genes: CYB5R4

57. (reversible) (No2)
   9.2593e-07 prot_P00387 [extracellular] + pmet_HMR_3992_REV [cytosol] -> 2 ferricytochrome B5 [cytosol] + NADH [cytosol]
   Genes: CYB5R3

58. (reversible) (No3)
   9.2593e-07 prot_Q9UHQ9 [extracellular] + pmet_HMR_3992_REV [cytosol] -> 2 ferricytochrome B5 [cytosol] + NADH [cytosol]
   Genes: CYB5R1

59. (reversible) (No4)
   9.2593e-07 prot_Q6IPT4 [extracellular] + pmet_HMR_3992_REV [cytosol] -> 2 ferricytochrome B5 [cytosol] + NADH [cytosol]
   Genes: CYB5R5

60. (No2)
   pmet_HMR_3992 [cytosol] + 9.2593e-07 prot_P00387 [extracellular] -> 2 ferrocytochrome B5 [cytosol] + H+ [cytosol] + NAD+ [cytosol]
   Genes: CYB5R3

61. (No3)
   pmet_HMR_3992 [cytosol] + 9.2593e-07 prot_Q9UHQ9 [extracellular] -> 2 ferrocytochrome B5 [cytosol] + H+ [cytosol] + NAD+ [cytosol]
   Genes: CYB5R1

62. (No4)
   pmet_HMR_3992 [cytosol] + 9.2593e-07 prot_Q6IPT4 [extracellular] -> 2 ferrocytochrome B5 [cytosol] + H+ [cytosol] + NAD+ [cytosol]
   Genes: CYB5R5

63. (No1)
   ATP [nucleus] + H+ [nucleus] + nicotinate ribonucleotide [nucleus] + 5.1536e-06 prot_Q9HAN9 [extracellular] -> deamido-NAD [nucleus] + PPi [nucleus]
   Genes: NMNAT1

64. (No1)
   ATP [nucleus] + deamido-NAD [nucleus] + NH3 [nucleus] + 9.5785e-05 prot_Q6IA69 [extracellular] -> AMP [nucleus] + NAD+ [nucleus] + PPi [nucleus]
   Genes: NADSYN1

65. (reversible) (No1)
   deamido-NAD [nucleus] + PPi [nucleus] + 5.1536e-06 prot_Q9HAN9 [extracellular] -> ATP [nucleus] + H+ [nucleus] + nicotinate ribonucleotide [nucleus]
   Genes: NMNAT1

Genes: IDH1, IDH2, CYB5R4, CYB5R3, CYB5R1, CYB5R5, QPRT, NT5C2, NT5C3A, NT5C, NT5E, NT5C3B, RBAK, NT5M, NMRK1, NAPRT, NUDT12, ENPP1, NMNAT1, NADSYN1, NAMPT, NADK, NADK2, ACP1, PXYLP1, ACP6, PNP, BST1, SIRT6, NNMT

Subsystem: Nicotinate and nicotinamide metabolism